L-lysine fermentation to acetate and butanoate in Roseburia inulinivorans DSM 16841
Subsystem of Generated by homology with MetaCyc database (JunGeng/Microbiota-D3), a genome-scale metabolic model of Roseburia inulinivorans DSM 16841. It holds 4 reactions and 6 genes.

reaction | equation | compartment | EC | gene rule | PMID
ACETYL-COA-ACETYLTRANSFER-RXN: acetyl-CoA C-acetyltransferase;acetoacetyl-CoA thiolase;acetyl-CoA acetyltransferase;acetoacetyl-CoA beta-ketothiolase | 2 acetyl-CoA <=> acetoacetyl-CoA + coenzyme A | system | 2.3.1.9 | LK408_RS10450 | -
ACETATEKIN-RXN: acetate kinase | acetate + ATP <=> acetyl phosphate + ADP | system | 2.7.2.1 | LK408_RS14510 | -
PHOSACETYLTRANS-RXN: phosphate acetyltransferase;phosphotransacetylase | acetyl-CoA + phosphate <=> acetyl phosphate + coenzyme A | system | 2.3.1.8 | LK408_RS03750 or pta | -
BUTYRYL-COA-DEHYDROGENASE-RXN: butyryl-CoA dehydrogenase;butanoyl-CoA dehydrogenase | butanoyl-CoA + ETF-Oxidized + H+ <=> crotonyl-CoA + ETF-Reduced | system | 1.3.8.1 | LK408_RS14800 or LK408_RS10460 | 13130521, 13319294, 13130522, 7601336